KBase model GCF_000025885.1: Exchange and demand reactions
Organism: Aminobacterium colombiense DSM 12261
74 reactions.

Boundary reactions, extracellular space, leaves the system: Arsenate; Gly-Gln; CO2; Succinate; Vitamin B12r; L-Proline; Fumarate; Gly-Tyr; Gly-Phe; Glycine; ala-L-asp-L; Thyminose; Gly-Cys; BET; ala-L-glu-L; Gly-Leu; D-Methionine; L-Isoleucine; Hg2+; gly-glu-L; met-L-ala-L; L-Lactate; XAN; L-Valine; gly-asn-L; HYXN; L-methionine R-oxide; Ala-His; Gly-Met; L-Leucine; Cys-Gly; Spermidine; Formate; ala-L-Thr-L; BIOT; L-Glutamine; D-Ribose; Ala-Gln; Cd2+; Arsenite; Cbl; L-alanylglycine; Ala-Leu; chromate; L-Methionine S-oxide; L-Glutamate; gly-asp-L; gly-pro-L; Putrescine; Pb; Vitamin B12; L-Methionine; PAN.
Boundary reactions, extracellular space, both ways: Fe2+; Co2+; Zn2+; Mg; Cl-; Mn2+; fe3; D-Glucose; NH3; Na+; Phosphate; Ca2+; K+; O2; H+; H2O; Cu2+; Sulfate.
Boundary reactions, cytosol, leaves the system: glycogen(n-1); S-Adenosyl-4-methylthio-2-oxobutanoate; Biomass.